iCR744 (opencobra/m_model_collection): Threonine and Lysine Metabolism
Organism: an organism or community that the file does not name
15 reactions and 16 genes.
The model file names no subsystems; reactions are grouped by the subsystem or pathway that their identifiers have in BiGG, VMH, KEGG or MetaCyc, so a group may be only a fragment of its pathway.

reaction | equation | compartment | EC | gene rule | PMID
aspartate kinase | asp-L + atp ⇌ 4pasp + adp | cytoplasm | 2.7.2.4 | Rfer_1353 | -
aspartate-semialdehyde dehydrogenase | pi + nadp + aspsa ⇌ h + nadph + 4pasp | cytoplasm | 1.2.1.11 | Rfer_1792 | -
homoserine dehydrogenase (NADPH) | hom-L + nadp ⇌ nadph + h + aspsa | cytoplasm | 1.1.1.3 | Rfer_1912 | -
dihydrodipicolinate synthase | pyr + aspsa → 2 h2o + 23dhdp + h | cytoplasm | - | Rfer_2097 | -
dihydrodipicolinate reductase (NADPH) | 23dhdp + nadph + h → nadp + thdp | cytoplasm | 1.3.1.26 | Rfer_0755 | -
tetrahydropicolinate succinylase | h2o + thdp + succoa → sl2a6o + coa | cytoplasm | 2.3.1.117 | Rfer_2046 | -
succinyldiaminopimelate transaminase | sl26da + akg ⇌ glu-L + sl2a6o | cytoplasm | 2.6.1.17 | Rfer_2121 | -
saccharopine dehydrogenase (NAD, L-lysine forming) | h2o + nad + Lsacchrp ⇌ akg + h + nadh + lys-L | cytoplasm | 1.5.1.7 | Rfer_4206 | -
lysine 2,3-aminomutase | lys-L ⇌ 36dahx | cytoplasm | 5.4.3.2 | Rfer_3891 | -
homoserine kinase | hom-L + atp → h + adp + phom | cytoplasm | 2.7.1.39 | Rfer_1323 | -
threonine synthase | h2o + phom → thr-L + pi | cytoplasm | 4.2.3.1 | Rfer_1913 | -
threonine aldolase | thr-L ⇌ acald + gly | cytoplasm | 4.1.2.48, 4.1.2.5 | Rfer_2658 | -
succinyl-diaminopimelate desuccinylase | h2o + sl26da → 26dap-LL + succ | cytoplasm | 3.5.1.18 | Rfer_2044 | -
diaminopimelate epimerase | 26dap-LL ⇌ 26dap-M | cytoplasm | 5.1.1.7 | Rfer_3444 | -
diaminopimelate decarboxylase | 26dap-M + h → co2 + lys-L | cytoplasm | 4.1.1.20 | Rfer_2916 or Rfer_0700 | -